Cardiolipin Biosynthesis CL(13:0/15:0/19:0/22:0) (SMP0666672)

Organism: Rattus norvegicus
Category: Metabolite Pathway / Metabolic
Propagated by homology from SMP0225971

Summary:
Cardiolipin (CL) is an important component of the inner mitochondrial membrane where it constitutes about 20% of the total lipid composition. It is essential for the optimal function of numerous enzymes that are involved in mitochondrial energy metabolism (Wikipedia). Cardiolipin biosynthesis occurs mainly in the mitochondria, but there also exists an alternative synthesis route for CDP-diacylglycerol that takes place in the endoplasmic reticulum. This second route may supplement this pathway. All membrane-localized enzymes are coloured dark green in the image. First, dihydroxyacetone phosphate (or glycerone phosphate) from glycolysis is used by the cytosolic enzyme glycerol-3-phosphate dehydrogenase [NAD(+)] to synthesize sn-glycerol 3-phosphate. Second, the mitochondrial outer membrane enzyme glycerol-3-phosphate acyltransferase esterifies an acyl-group to the sn-1 position of sn-glycerol 3-phosphate to form 1-acyl-sn-glycerol 3-phosphate (lysophosphatidic acid or LPA). Third, the enzyme 1-acyl-sn-glycerol-3-phosphate acyltransferase converts LPA into phosphatidic acid (PA or 1,2-diacyl-sn-glycerol 3-phosphate) by esterifying an acyl-group to the sn-2 position of the glycerol backbone. PA is then transferred to the inner mitochondrial membrane to continue cardiolipin synthesis. Fourth, magnesium-dependent phosphatidate cytidylyltransferase catalyzes the conversion of PA into CDP-diacylglycerol. Fifth, CDP-diacylglycerol--glycerol-3-phosphate 3-phosphatidyltransferase synthesizes phosphatidylglycerophosphate (PGP). Sixth, phosphatidylglycerophosphatase and protein-tyrosine phosphatase dephosphorylates PGP to form phosphatidylglycerol (PG). Last, cardiolipin synthase catalyzes the synthesis of cardiolipin by transferring a phosphatidyl group from a second CDP-diacylglycerol to PG. It requires a divalent metal cation cofactor.

References:
PMID 15057822, PMID 22673903, PMID 15489334, PMID 15632090